Organism: Bos taurus
Category: Metabolic
Propagated by homology from PW020289

Summary:
A triglyceride (TG, triacylglycerol, TAG, or triacylglyceride) is an ester derived from glycerol and three fatty acids. Triglycerides are the main constituents of body fat in humans and other animals, as well as vegetable fat. They are also present in the blood to enable the bidirectional transference of adipose fat and blood glucose from the liver, and are a major component of human skin oils. (Wikipedia) De novo biosynthesis of triglycerides is also known as the phosphatidic acid pathway, and it is mainly associated with the liver and adipose tissue. All membrane-localized enzymes are coloured dark green in the image. First, dihydroxyacetone phosphate (or glycerone phosphate) from glycolysis is used by the cytosolic enzyme glycerol-3-phosphate dehydrogenase [NAD(+)] to synthesize sn-glycerol 3-phosphate. Second, the mitochondrial outer membrane enzyme glycerol-3-phosphate acyltransferase esterifies an acyl-group to the sn-1 position of sn-glycerol 3-phosphate to form 1-acyl-sn-glycerol 3-phosphate (lysophosphatidic acid or LPA). The next three steps are localized to the endoplasmic reticulum membrane. The enzyme 1-acyl-sn-glycerol-3-phosphate acyltransferase converts LPA into phosphatidic acid (1,2-diacyl-sn-glycerol 3-phosphate) by esterifying an acyl-group to the sn-2 position of the glycerol backbone. Next, magnesium-dependent phosphatidate phosphatase catalyzes the conversion of phosphatidic acid into diacylglycerol. Last, the enzyme diacylglycerol O-acyltransferase synthesizes triacylglycerol from diacylglycerol and a fatty acyl-CoA.

Reactions among these elements:
1. Dihydroxyacetone phosphate + NADH => Glycerol 3-phosphate + NAD; catalyst: Glycerol-3-phosphate dehydrogenase [NAD(+)], cytoplasmic (GPD1)
2. Eicosanoyl-CoA + Glycerol 3-phosphate => Coenzyme A + LysoPA(20:0/0:0); catalyst: Glycerol-3-phosphate acyltransferase (GNPAT)
3. LysoPA(20:0/0:0) + Eicosapentaenoyl-CoA => Coenzyme A + PA(20:0/20:5(5Z,8Z,11Z,14Z,17Z)); catalyst: 1-Acyl-sn-glycerol-3-phosphate acyltransferase (AGPAT1)
4. PA(20:0/20:5(5Z,8Z,11Z,14Z,17Z)) + Water => DG(20:0/20:5(5Z,8Z,11Z,14Z,17Z)/0:0) + Phosphate; catalyst: Phosphatidate phosphatase
5. DG(20:0/20:5(5Z,8Z,11Z,14Z,17Z)/0:0) + cis-Vaccenoyl-CoA => TG(20:0/20:5(5Z,8Z,11Z,14Z,17Z)/18:1(11Z)) + Coenzyme A; catalyst: Diacylglycerol O-acyltransferase

Proteins:
Glycerol-3-phosphate dehydrogenase [NAD(+)], cytoplasmic (GPD1, Q5EA88)

Metabolites:
cis-Vaccenoyl-CoA; Coenzyme A; DG(20:0/20:5(5Z,8Z,11Z,14Z,17Z)/0:0); Dihydroxyacetone phosphate; Eicosanoyl-CoA; Eicosapentaenoyl-CoA; Glycerol 3-phosphate; Hydrogen Ion; LysoPA(20:0/0:0); NAD; NADH; PA(20:0/20:5(5Z,8Z,11Z,14Z,17Z)); Phosphate; TG(20:0/20:5(5Z,8Z,11Z,14Z,17Z)/18:1(11Z)); Water

Pathway: De Novo Triacylglycerol Biosynthesis TG(20:0/20:5(5Z,8Z,11Z,14Z,17Z)/18:1(11Z)) (PW154669)